blankName (saracardoso/Metabolic_Models): Protein modification
Organism: Homo sapiens
8 reactions and 205 genes.

- [protein]-omega-N-(ADP-D-ribosyl)-L-arginine + H2O → [protein]-L-arginine + ADP-ribose in the cytosol. MAR07624 (EC 3.2.2.19), encoded by ADPRH. Closed in the default model.
- [protein]-L-arginine + H2O → [protein]-L-citrulline + NH4+ in the cytosol. MAR07622 (EC 3.5.3.15), encoded by PADI2 or PADI3 or PADI1 or PADI4 or PADI6. Closed in the default model.
- [protein]-L-citrulline + H2O → [protein] + citrulline in the cytosol. MAR09735, no gene assigned. Closed in the default model.
- [protein] + asparagine → [protein]-L-asparagine + H2O in the cytosol. MAR07282, no gene assigned.
- [protein] + arginine → [protein]-L-arginine + H2O in the cytosol. MAR07621, no gene assigned. Closed in the default model.
- H2O + N(omega)-(ADP-D-ribosyl)-L-arginine → ADP-ribose + arginine in the cytosol. MAR07626 (EC 3.2.2.19), encoded by ADPRH. Closed in the default model.
- [protein]-L-tyrosine + ATP → [protein]-tyrosine-phosphate + ADP + H+ in the cytosol. MAR07617 (EC 2.7.10.1, 2.7.10.2, 2.7.12.1, 2.7.12.2), encoded by (ERBB2 and EGFR) or (MAP2K2 and MAP2K1) or (PTK2B and EPHA1 and LCK) or (FLT4 and KDR) or FGR or MATK or DYRK4 or BTK or FYN or CLK1 or INSRR or MUSK or MAP2K3 or EPHA3 or ROS1 or STYK1 or TNK2 or LTK or ERBB3 or MAP2K4 or TIE1 or FGFR2 or FGFR3 or TESK2 or EPHA8 or TXK or MAP2K7 or FGFR1 or EPHA6 or TYRO3 or JAK2 or ABL1 or PTK6 or HCK or BMX or FLT1 or CSK or DYRK1B or TYK2 or JAK3 or MET or EPHB6 or TESK1 or MAP2K6 or FRK or PTK7 or TTK or CLK4 or ITK or PDGFRB or ZAP70 or EPHA4 or TEK or FLT3 or SRMS or DYRK2 or EPHB2 or PDGFRA or EPHA7 or TEC or BLK or MAP2K5 or IGF1R or NTRK3 or LMTK3 or EPHA2 or ABL2 or DYRK3 or EPHA5 or NTRK2 or FER or MERTK or EPHB1 or KIT or DYRK1A or FGFR4 or JAK1 or DDR2 or RYK or MST1R or LMTK2 or SYK or RET or AXL or SPRYD3 or PBK or ROR2 or PTK2 or ALK or INSR or PEAK1 or TNK1 or YES1 or CLK2 or ERBB4 or CLK3 or FES or CSF1R or EPHB3 or EPHA10 or ROR1 or EPHB4 or SRC or NTRK1 or DDR1 or INSL3 or LYN or PRAG1. Closed in the default model.
- [protein]-tyrosine-phosphate + H2O → [protein]-L-tyrosine + Pi in the cytosol. MAR07618 (EC 3.1.3.48), encoded by PTPRN or PTPRU or EYA2 or PTPN3 or PTPN21 or PTPN18 or PTPN23 or CDC14A or DUSP13B or PTPRH or PTPRC or CDC14B or DUSP12 or SSH1 or PTPN4 or MTMR3 or CDKN3 or CDC25B or EYA1 or PTPRS or PTPRZ1 or DUSP3 or PTPMT1 or PTPN5 or DUSP16 or PTPN6 or PTP4A1 or EYA4 or EPM2A or DUSP22 or DNAJC6 or DUSP1 or DUSP4 or PTPRB or PTPN12 or STYXL1 or DUSP9 or PTPRE or PTPRA or DUSP26 or PTPN22 or DUSP5 or DUSP6 or SSH2 or PTPRF or DUSP10 or ACP1 or PTPN7 or DUSP11 or PTPRG or PTPRJ or DUSP15 or PTPRO or PTPN14 or PTPRK or PTPRR or PTPRD or PTPRN2 or DUSP2 or PTPDC1 or EYA3 or CDC25C or DUSP23 or DUSP19 or PTPN13 or CDC25A or DUSP7 or DUSP18 or PTPN9 or FRMPD2 or SSH3 or PTPRM or PTPN2 or PTPN11 or PTP4A2 or PTP4A3 or DUSP8 or DUSP28 or DUSP29 or DUSP21 or PTPRT or PTPN1 or STYXL2 or CHMP4A or TPTE or DUSP14. Closed in the default model.

Genes: ERBB2, EGFR, MAP2K2, MAP2K1, PTK2B, EPHA1, LCK, FLT4, KDR, FGR, MATK, DYRK4, BTK, FYN, CLK1, INSRR, MUSK, MAP2K3, EPHA3, ROS1, STYK1, TNK2, LTK, ERBB3, MAP2K4, TIE1, FGFR2, FGFR3, TESK2, EPHA8, TXK, MAP2K7, FGFR1, EPHA6, TYRO3, JAK2, ABL1, PTK6, HCK, BMX, FLT1, CSK, DYRK1B, TYK2, JAK3, MET, EPHB6, TESK1, MAP2K6, FRK, PTK7, TTK, CLK4, ITK, PDGFRB, ZAP70, EPHA4, TEK, FLT3, SRMS, DYRK2, EPHB2, PDGFRA, EPHA7, TEC, BLK, MAP2K5, IGF1R, NTRK3, LMTK3, EPHA2, ABL2, DYRK3, EPHA5, NTRK2, FER, MERTK, EPHB1, KIT, DYRK1A, FGFR4, JAK1, DDR2, RYK, MST1R, LMTK2, SYK, RET, AXL, SPRYD3, PBK, ROR2, PTK2, ALK, INSR, PEAK1, TNK1, YES1, CLK2, ERBB4, CLK3, FES, CSF1R, EPHB3, EPHA10, ROR1, EPHB4, SRC, NTRK1, DDR1, INSL3, LYN, PRAG1, PTPRN, PTPRU, EYA2, PTPN3, PTPN21, PTPN18, PTPN23, CDC14A, DUSP13B, PTPRH, PTPRC, CDC14B, DUSP12, SSH1, PTPN4, MTMR3, CDKN3, CDC25B, EYA1, PTPRS, PTPRZ1, DUSP3, PTPMT1, PTPN5, DUSP16, PTPN6, PTP4A1, EYA4, EPM2A, DUSP22, DNAJC6, DUSP1, DUSP4, PTPRB, PTPN12, STYXL1, DUSP9, PTPRE, PTPRA, DUSP26, PTPN22, DUSP5, DUSP6, SSH2, PTPRF, DUSP10, ACP1, PTPN7, DUSP11, PTPRG, PTPRJ, DUSP15, PTPRO, PTPN14, PTPRK, PTPRR, PTPRD, PTPRN2, DUSP2, PTPDC1, EYA3, CDC25C, DUSP23, DUSP19, PTPN13, CDC25A, DUSP7, DUSP18, PTPN9, FRMPD2, SSH3, PTPRM, PTPN2, PTPN11, PTP4A2, PTP4A3, DUSP8, DUSP28, DUSP29, DUSP21, PTPRT, PTPN1, STYXL2, CHMP4A, TPTE, DUSP14, PADI2, PADI3, PADI1, PADI4, PADI6, ADPRH